superpathway of chorismate metabolism in an organism or community that the file does not name
Subsystem of gapfilled_cpd00002_c0 (C-CoMP-STC/GEM-mit1002), a genome-scale metabolic model of an organism or community that the file does not name. It holds 3 reactions and 5 genes.
The model file names no subsystems; reactions are grouped by the subsystem or pathway that their identifiers have in BiGG, VMH, KEGG or MetaCyc, so a group may be only a fragment of its pathway.

1. 5-demethylubiquinone-8 methyltransferase, EC 2.1.1.64
   S-Adenosyl-L-methionine + 2-Octaprenyl-3-methyl-5-hydroxy-6-methoxy-1,4-benzoquinol ⇌ S-Adenosyl-homocysteine + H+ + Ubiquinol-8  (cytosol)
   Genes: 3656 or 2109

2. 2-Octaprenyl-6-methoxy-benzoquinol methylase, EC 2.1.1.201
   S-Adenosyl-L-methionine + 2-Octaprenyl-6-methoxy-1,4-benzoquinol ⇌ S-Adenosyl-homocysteine + H+ + 2-Octaprenyl3-methyl-6-methoxy- 1,4-benzoquinol  (cytosol)
   Genes: 3512

3. GTP 7,8-8,9-dihydrolase, EC 3.5.4.16
   H2O + GTP → Formate + H+ + 7,8-Dihydroneopterin 3'-triphosphate  (cytosol)
   Genes: 3740 or 3636